De Novo Triacylglycerol Biosynthesis TG(14:0/15:0/18:4(6Z,9Z,12Z,15Z)) (SMP0063966, PW064976)

Organism: Mus musculus
Category: Metabolic
Propagated by homology from PW017118

Description:
A triglyceride (TG, triacylglycerol, TAG, or triacylglyceride) is an ester derived from glycerol and three fatty acids. Triglycerides are the main constituents of body fat in humans and other animals, as well as vegetable fat. They are also present in the blood to enable the bidirectional transference of adipose fat and blood glucose from the liver, and are a major component of human skin oils (Wikipedia). De novo biosynthesis of triglycerides is also known as the phosphatidic acid pathway, and it is mainly associated with the liver and adipose tissue. All membrane-localized enzymes are coloured dark green in the image. First, dihydroxyacetone phosphate (or glycerone phosphate) from glycolysis is used by the cytosolic enzyme glycerol-3-phosphate dehydrogenase [NAD(+)] to synthesize sn-glycerol 3-phosphate. Second, the mitochondrial outer membrane enzyme glycerol-3-phosphate acyltransferase esterifies an acyl-group to the sn-1 position of sn-glycerol 3-phosphate to form 1-acyl-sn-glycerol 3-phosphate (lysophosphatidic acid or LPA). The next three steps are localized to the endoplasmic reticulum membrane. The enzyme 1-acyl-sn-glycerol-3-phosphate acyltransferase converts LPA into phosphatidic acid (1,2-diacyl-sn-glycerol 3-phosphate) by esterifying an acyl-group to the sn-2 position of the glycerol backbone. Next, magnesium-dependent phosphatidate phosphatase catalyzes the conversion of phosphatidic acid into diacylglycerol. Last, the enzyme diacylglycerol O-acyltransferase synthesizes triacylglycerol from diacylglycerol and a fatty acyl-CoA.

Reactions and transport:
1. NADH + Dihydroxyacetone phosphate + Hydrogen Ion => NAD + Glycerol 3-phosphate; catalysed by Glycerol-3-phosphate dehydrogenase [NAD(+)], cytoplasmic (Gpd1)
2. Tetradecanoyl-CoA + Glycerol 3-phosphate => Coenzyme A + LPA(14:0/0:0); catalysed by Glycerol-3-phosphate acyltransferase 1, mitochondrial (Gpam)
3. Transport: LPA(14:0/0:0) [Mitochondrial Outer Membrane] => LPA(14:0/0:0) [Endoplasmic Reticulum Membrane]
4. Pentadecanoyl-CoA + LPA(14:0/0:0) => Coenzyme A + PA(14:0/15:0); catalysed by 1-acyl-sn-glycerol-3-phosphate acyltransferase beta (Agpat2)
5. Water + PA(14:0/15:0) => DG(14:0/15:0/0:0) + Phosphate; catalysed by Phosphatidate phosphatase LPIN1 (Lpin1)
6. DG(14:0/15:0/0:0) + Stearidonoyl-CoA => Coenzyme A + TG(14:0/15:0/18:4(6Z,9Z,12Z,15Z)); catalysed by Diacylglycerol O-acyltransferase 1 (Dgat1)

Linked pathways:
Glycolysis via Dihydroxyacetone phosphate

Proteins:
Diacylglycerol O-acyltransferase 1 (Dgat1, Q9Z2A7); Glycerol-3-phosphate acyltransferase 1, mitochondrial (Gpam, Q61586); Phosphatidate phosphatase LPIN1 (Lpin1, Q91ZP3); 1-acyl-sn-glycerol-3-phosphate acyltransferase beta (Agpat2, Q8K3K7); Glycerol-3-phosphate dehydrogenase [NAD(+)], cytoplasmic (Gpd1, P13707)

Metabolites:
Coenzyme A; DG(14:0/15:0/0:0); Dihydroxyacetone phosphate; Glycerol 3-phosphate; Hydrogen Ion; LPA(14:0/0:0); NAD; NADH; PA(14:0/15:0); Pentadecanoyl-CoA; Phosphate; Stearidonoyl-CoA; TG(14:0/15:0/18:4(6Z,9Z,12Z,15Z)); Tetradecanoyl-CoA; Water

References:
PMID 8944226